AGORA2 Salmonella enterica subsp enterica serovar Enteritidis str 607308 19: Biotin metabolism
Organism: Salmonella enterica subsp enterica serovar Enteritidis str 607308 19
17 reactions and 9 genes.

1. 8-amino-7-oxononanoate synthase, EC 2.3.1.47
   L-alanine + H+ + Pimeloyl-CoA ⇌ 8-Amino-7-oxononanoate + CO2 + CoA  (cytosol)
   MetaNetX MNXR733

2. adenosylmethionine-8-amino-7-oxononanoate transaminase, EC 2.6.1.62
   8-Amino-7-oxononanoate + S-Adenosyl-L-methionine ⇌ S-Adenosyl-4-methylthio-2-oxobutanoate + 7,8-Diaminononanoate  (cytosol)
   Genes: 887069.3.4184.peg
   MetaNetX MNXR700

3. dethiobiotin synthase, EC 6.3.3.3
   ATP + CO2 + 7,8-Diaminononanoate → ADP + Dethiobiotin + 3 H+ + phosphate  (cytosol)
   Genes: 887069.3.2527.peg or 887069.3.4188.peg
   MetaNetX MNXR1455

4. Biotin synthase, EC 2.8.1.6
   S-Adenosyl-L-methionine + Dethiobiotin + Sulfur → Biotin + 5-Deoxyadenosine + H+ + L-methionine  (cytosol)
   Genes: 887069.3.4185.peg
   MetaNetX MNXR81823

5. Biotin sulfoxide reductase, EC 1.-.-.-
   d-biotin d-sulfoxide + H+ + NADH → Biotin + H2O + NAD+  (cytosol)
   Genes: SEEE0819_RS39190
   MetaNetX MNXR26767

6. Biotin sulfoxide reductase, EC 1.-.-.-
   d-biotin d-sulfoxide + H+ + NADPH → Biotin + H2O + NADP+  (cytosol)
   Genes: SEEE0819_RS39190
   MetaNetX MNXR26768

7. biotin-carboxyl-carrier-protein:carbon-dioxide ligase (ADP-forming)
   Holocarboxylase (biotin covalent bound to Lys residue of apoC) + ATP + Bicarbonate → ADP + Carboxybiotin-carboxyl-carrier protein + H+ + phosphate  (cytosol)
   Genes: SEEE0819_RS39510 and SEEE0819_RS33305 and unknown gene and SEEE0819_RS39505

8. Malonyl-CoA methyltransferase BioC, EC 2.1.1.197
   S-Adenosyl-L-methionine + Malonyl-CoA → S-Adenosyl-L-homocysteine + Malonyl-CoA methyl ester  (cytosol)

9. Malonyl-CoA condensation catalyzed by FabH
   H+ + Malonyl-[acyl-carrier protein] + Malonyl-CoA methyl ester → 3-ketoglutaryl-ACP methyl ester + CO2 + CoA  (cytosol)

10. 3-ketoacyl-ACP-reductase (FabG)
   3-ketoglutaryl-ACP methyl ester + H+ + NADPH → 3-hydroxyglutaryl-ACP methyl ester + NADP+  (cytosol)

11. 3-hydroxyacyl-ACP-dehydratase (FabZ)
   3-hydroxyglutaryl-ACP methyl ester → Enoylglutaryl-ACP methyl ester + H2O  (cytosol)

12. Enoyl-ACP-reductase (FabI)
   Enoylglutaryl-ACP methyl ester + H+ + NADPH → Glutaryl-ACP methyl ester + NADP+  (cytosol)

13. Glutaryl-ACP condensation catalyzed by FabB or FabF
   Glutaryl-ACP methyl ester + H+ + Malonyl-[acyl-carrier protein] → 3-ketopimeloyl-ACP methyl ester + acyl carrier protein + CO2  (cytosol)

14. 3-ketoacyl-ACP-reductase (FabG)
   3-ketopimeloyl-ACP methyl ester + H+ + NADPH → 3-hydroxypimeloyl-ACP methyl ester + NADP+  (cytosol)

15. 3-hydroxyacyl-ACP-dehydratase (FabZ)
   3-hydroxypimeloyl-ACP methyl ester → Enoylpimeloyl-ACP methyl ester + H2O  (cytosol)

16. Enoyl-ACP-reductase (FabI)
   Enoylpimeloyl-ACP methyl ester + H+ + NADPH → NADP+ + Pimeloyl-ACP methyl ester  (cytosol)

17. Cleavage of ester from pimeloyl-ACP methyl ester (BioH), EC 3.1.1.85
   H2O + Pimeloyl-ACP methyl ester → H+ + methanol + Pimeloyl-ACP  (cytosol)
   Genes: 887069.3.3066_4.peg

Genes: 887069.3.4184.peg, SEEE0819_RS39190, SEEE0819_RS39510, SEEE0819_RS33305, SEEE0819_RS39505, 887069.3.4185.peg, 887069.3.2527.peg, 887069.3.4188.peg, 887069.3.3066_4.peg